ROS detoxification in Lachnoclostridium nov ERR1204033
Subsystem of AGORA2 Lachnoclostridium nov ERR1204033, a genome-scale metabolic model of Lachnoclostridium nov ERR1204033, version 2.01. It holds 3 reactions and 5 genes.
Reactions are grouped by the subsystem they have in other AGORA2 strains.

- 2 H+ + 2 superoxide → Hydrogen peroxide + O2 in the cytoplasm. Superoxide Dismutase (EC 1.15.1.1), encoded by ERR1204033.contigs.RAST.CDS.798. KEGG R00275; MetaNetX MNXR104498.
- Hydrogen peroxide + Reduced thioredoxin → 2 H2O + Oxidized thioredoxin in the cytoplasm. hydrogen peroxide reductase (thioredoxin) (EC 1.11.1.7), encoded by ERR1204033.contigs.RAST.CDS.2932 or ERR1204033.contigs.RAST.CDS.2182 or ERR1204033.contigs.RAST.CDS.1162. MetaNetX MNXR84323.
- 2 Hydrogen peroxide → 2 H2O + O2 in the cytoplasm. Hydrogen-Peroxide:Hydrogen-Peroxide Oxidoreductase Ec:1.11.1.6, encoded by ERR1204033.contigs.RAST.CDS.73. MetaNetX MNXR1045.